DL (cumbof/muODE), a genome-scale metabolic model of an organism or community that the file does not name: subsystems with one or two reactions (part 2 of 2)

bacilysin biosynthesis
- Chorismate → Prephenate in the cytosol. Chorismate pyruvatemutase (EC 5.4.99.5), no gene assigned.

3-dimethylallyl-4-hydroxybenzoate biosynthesis
- NAD + Prephenate → CO2 + NADH + p-hydroxyphenylpyruvate in the cytosol. Prephenate:NAD+ oxidoreductase(decarboxylating) (EC 1.3.1.12), encoded by CP102280_1_770.

D-gluconate degradation
- ATP + GLCN → H+ + ADP + 6-Phospho-D-gluconate in the cytosol. ATP:D-Gluconate 6-phosphotransferase (EC 2.7.1.12), encoded by CP102280_1_2373.

L-idonate degradation
- ATP + GLCN → H+ + ADP + 6-Phospho-D-gluconate in the cytosol. ATP:D-Gluconate 6-phosphotransferase (EC 2.7.1.12), encoded by CP102280_1_2373.

sorbitol biosynthesis II
- ATP + GLCN → H+ + ADP + 6-Phospho-D-gluconate in the cytosol. ATP:D-Gluconate 6-phosphotransferase (EC 2.7.1.12), encoded by CP102280_1_2373.

beta-(1,4)-mannan degradation
- D-mannose-6-phosphate ⇌ D-Mannose1-phosphate in the cytosol. D-Mannose 6-phosphate 1,6-phosphomutase (EC 5.4.2.8), encoded by CP102280_1_2021.

beta-1,4-D-mannosyl-N-acetyl-D-glucosamine degradation
- D-mannose-6-phosphate ⇌ D-Mannose1-phosphate in the cytosol. D-Mannose 6-phosphate 1,6-phosphomutase (EC 5.4.2.8), encoded by CP102280_1_2021.

3-dehydroquinate biosynthesis I
- H2O + Phosphoenolpyruvate + D-Erythrose4-phosphate → Phosphate + DAHP in the cytosol. Phosphoenolpyruvate:D-erythrose-4-phosphate C-(1-carboxyvinyl)transferase (phosphate hydrolysing, 2-carboxy-2-oxoethyl-forming) (EC 2.5.1.54), encoded by CP102280_1_1788 or CP102280_1_2522.
- DAHP → Phosphate + 5-Dehydroquinate in the cytosol. 2-Dehydro-3-deoxy-D-arabino-heptonate 7-phosphate phosphate-lyase (cyclyzing) (EC 4.2.3.4), encoded by CP102280_1_2523.

propanoyl CoA degradation I
- ATP + H2CO3 + Propionyl-CoA → Phosphate + H+ + ADP + D-methylmalonyl-CoA in the cytosol. Propanoyl-CoA:carbon-dioxide ligase (ADP-forming) (EC 6.4.1.3), encoded by CP102280_1_1564.
- 4 H+ + ATP + H2CO3 + Butyryl-CoA → Phosphate + ADP + Ethylmalonyl-CoA in the cytosol. butanoyl-CoA:carbon-dioxide ligase (ADP-forming) (EC 6.4.1.3), encoded by CP102280_1_1564.

shikimate degradation II
- NAD + Quinate ⇌ H+ + NADH + 5-Dehydroquinate in the cytosol. L-quinate:NAD+ 3-oxidoreductase (EC 1.1.1.282), encoded by CP102280_1_1221 or CP102280_1_1225.

oxalate degradation II
- H+ + Oxalyl-CoA → CO2 + Formyl-CoA in the cytosol. oxalyl-CoA carboxy-lyase (formyl-CoA-forming) (EC 4.1.1.8), encoded by CP102280_1_1210.

oxalate degradation III
- H+ + Oxalyl-CoA → CO2 + Formyl-CoA in the cytosol. oxalyl-CoA carboxy-lyase (formyl-CoA-forming) (EC 4.1.1.8), encoded by CP102280_1_1210.

oxalate degradation VI
- H+ + Oxalyl-CoA → CO2 + Formyl-CoA in the cytosol. oxalyl-CoA carboxy-lyase (formyl-CoA-forming) (EC 4.1.1.8), encoded by CP102280_1_1210.

L-arginine degradation XI
- H2O + 4-Guanidinobutanoate → GABA + Urea in the cytosol. 4-Guanidinobutanoate amidinohydrolase (EC 3.5.3.7), no gene assigned.

geranylgeranyl diphosphate biosynthesis
- Isopentenyldiphosphate + Farnesyldiphosphate → PPi + H+ + Geranylgeranyl diphosphate in the cytosol. trans,trans-Farnesyl-diphosphate:isopentenyl-diphosphate farnesyltranstransferase (EC 2.5.1.29), encoded by CP102280_1_1467.

fructose degradation
- ATP + D-fructose-1-phosphate → H+ + ADP + D-fructose-1,6-bisphosphate in the cytosol. ATP:D-fructose-1-phosphate 6-phosphotransferase (EC 2.7.1.56), encoded by CP102280_1_83.
- ATP + D-Tagatose 6-phosphate → H+ + ADP + D-Tagatose 1,6-biphosphate in the cytosol. ATP:D-tagatose-6-phosphate 1-phosphotransferase (EC 2.7.1.11), encoded by CP102280_1_240 or CP102280_1_75.

pyrimidine deoxyribonucleosides salvage
- 5-10-Methylenetetrahydrofolate + dUMP → Dihydrofolate + dTMP in the cytosol. 5,10-Methylenetetrahydrofolate:dUMP C-methyltransferase (EC 2.1.1.45), encoded by CP102280_1_1008.
- 5-10-Methylenetetrahydrofolate + dUMP + FMNH2 ⇌ H+ + FMN + Tetrahydrofolate + dTMP in the cytosol. TMDSf (EC 2.1.1.45), encoded by CP102280_1_1008.

ferulate degradation
- ATP + CoA + Ferulate → PPi + H+ + AMP + Feruloyl-CoA in the cytosol. Ferulate:CoA ligase (AMP-forming) (EC 6.2.1.34), encoded by CP102280_1_1060.

4-coumarate degradation (anaerobic)
- ATP + CoA + Ferulate → PPi + H+ + AMP + Feruloyl-CoA in the cytosol. Ferulate:CoA ligase (AMP-forming) (EC 6.2.1.34), encoded by CP102280_1_1060.

coumarins biosynthesis (engineered)
- ATP + CoA + Ferulate → PPi + H+ + AMP + Feruloyl-CoA in the cytosol. Ferulate:CoA ligase (AMP-forming) (EC 6.2.1.34), encoded by CP102280_1_1060.

4-coumarate degradation (aerobic)
- ATP + CoA + Ferulate → PPi + H+ + AMP + Feruloyl-CoA in the cytosol. Ferulate:CoA ligase (AMP-forming) (EC 6.2.1.34), encoded by CP102280_1_1060.

trans-caffeate degradation (aerobic)
- ATP + CoA + Ferulate → PPi + H+ + AMP + Feruloyl-CoA in the cytosol. Ferulate:CoA ligase (AMP-forming) (EC 6.2.1.34), encoded by CP102280_1_1060.

L-lysine degradation IV
- 2-Oxoglutarate + 5-Aminopentanoate ⇌ L-Glutamate + 5-Oxopentanoate in the cytosol. 5-Aminopentanoate:2-oxoglutarate aminotransferase (EC 2.6.1.48), encoded by CP102280_1_1810.

dTDP-D-forosamine biosynthesis
- Glucose-1-phosphate + TTP ⇌ PPi + dTDPglucose in the cytosol. dTTP:alpha-D-glucose-1-phosphate thymidylyltransferase (EC 2.7.7.24), encoded by CP102280_1_919.
- dTDPglucose → H2O + dTDP-4-oxo-6-deoxy-D-glucose in the cytosol. dTDPglucose 4,6-hydro-lyase (EC 4.2.1.46), encoded by CP102280_1_920.

dTDP-D-desosamine biosynthesis
- Glucose-1-phosphate + TTP ⇌ PPi + dTDPglucose in the cytosol. dTTP:alpha-D-glucose-1-phosphate thymidylyltransferase (EC 2.7.7.24), encoded by CP102280_1_919.
- dTDPglucose → H2O + dTDP-4-oxo-6-deoxy-D-glucose in the cytosol. dTDPglucose 4,6-hydro-lyase (EC 4.2.1.46), encoded by CP102280_1_920.

dTDP-3-acetamido-alpha-D-fucose biosynthesis
- Glucose-1-phosphate + TTP ⇌ PPi + dTDPglucose in the cytosol. dTTP:alpha-D-glucose-1-phosphate thymidylyltransferase (EC 2.7.7.24), encoded by CP102280_1_919.
- dTDPglucose → H2O + dTDP-4-oxo-6-deoxy-D-glucose in the cytosol. dTDPglucose 4,6-hydro-lyase (EC 4.2.1.46), encoded by CP102280_1_920.

dTDP-D-olivose, dTDP-D-oliose and dTDP-D-mycarose biosynthesis
- Glucose-1-phosphate + TTP ⇌ PPi + dTDPglucose in the cytosol. dTTP:alpha-D-glucose-1-phosphate thymidylyltransferase (EC 2.7.7.24), encoded by CP102280_1_919.
- dTDPglucose → H2O + dTDP-4-oxo-6-deoxy-D-glucose in the cytosol. dTDPglucose 4,6-hydro-lyase (EC 4.2.1.46), encoded by CP102280_1_920.

dTDP-L-olivose biosynthesis
- Glucose-1-phosphate + TTP ⇌ PPi + dTDPglucose in the cytosol. dTTP:alpha-D-glucose-1-phosphate thymidylyltransferase (EC 2.7.7.24), encoded by CP102280_1_919.
- dTDPglucose → H2O + dTDP-4-oxo-6-deoxy-D-glucose in the cytosol. dTDPglucose 4,6-hydro-lyase (EC 4.2.1.46), encoded by CP102280_1_920.

dTDP-L-mycarose biosynthesis
- Glucose-1-phosphate + TTP ⇌ PPi + dTDPglucose in the cytosol. dTTP:alpha-D-glucose-1-phosphate thymidylyltransferase (EC 2.7.7.24), encoded by CP102280_1_919.
- dTDPglucose → H2O + dTDP-4-oxo-6-deoxy-D-glucose in the cytosol. dTDPglucose 4,6-hydro-lyase (EC 4.2.1.46), encoded by CP102280_1_920.

dTDP-L-megosamine biosynthesis
- Glucose-1-phosphate + TTP ⇌ PPi + dTDPglucose in the cytosol. dTTP:alpha-D-glucose-1-phosphate thymidylyltransferase (EC 2.7.7.24), encoded by CP102280_1_919.
- dTDPglucose → H2O + dTDP-4-oxo-6-deoxy-D-glucose in the cytosol. dTDPglucose 4,6-hydro-lyase (EC 4.2.1.46), encoded by CP102280_1_920.

dTDP-4-O-demethyl-beta-L-noviose biosynthesis
- Glucose-1-phosphate + TTP ⇌ PPi + dTDPglucose in the cytosol. dTTP:alpha-D-glucose-1-phosphate thymidylyltransferase (EC 2.7.7.24), encoded by CP102280_1_919.
- dTDPglucose → H2O + dTDP-4-oxo-6-deoxy-D-glucose in the cytosol. dTDPglucose 4,6-hydro-lyase (EC 4.2.1.46), encoded by CP102280_1_920.

dTDP-D-beta-fucofuranose biosynthesis
- Glucose-1-phosphate + TTP ⇌ PPi + dTDPglucose in the cytosol. dTTP:alpha-D-glucose-1-phosphate thymidylyltransferase (EC 2.7.7.24), encoded by CP102280_1_919.
- dTDPglucose → H2O + dTDP-4-oxo-6-deoxy-D-glucose in the cytosol. dTDPglucose 4,6-hydro-lyase (EC 4.2.1.46), encoded by CP102280_1_920.

dTDP-N-acetylviosamine biosynthesis
- Glucose-1-phosphate + TTP ⇌ PPi + dTDPglucose in the cytosol. dTTP:alpha-D-glucose-1-phosphate thymidylyltransferase (EC 2.7.7.24), encoded by CP102280_1_919.
- dTDPglucose → H2O + dTDP-4-oxo-6-deoxy-D-glucose in the cytosol. dTDPglucose 4,6-hydro-lyase (EC 4.2.1.46), encoded by CP102280_1_920.

dTDP-3-acetamido-3,6-dideoxy-alpha-D-glucose biosynthesis
- Glucose-1-phosphate + TTP ⇌ PPi + dTDPglucose in the cytosol. dTTP:alpha-D-glucose-1-phosphate thymidylyltransferase (EC 2.7.7.24), encoded by CP102280_1_919.
- dTDPglucose → H2O + dTDP-4-oxo-6-deoxy-D-glucose in the cytosol. dTDPglucose 4,6-hydro-lyase (EC 4.2.1.46), encoded by CP102280_1_920.

dTDP-6-deoxy-alpha-D-allose biosynthesis
- Glucose-1-phosphate + TTP ⇌ PPi + dTDPglucose in the cytosol. dTTP:alpha-D-glucose-1-phosphate thymidylyltransferase (EC 2.7.7.24), encoded by CP102280_1_919.
- dTDPglucose → H2O + dTDP-4-oxo-6-deoxy-D-glucose in the cytosol. dTDPglucose 4,6-hydro-lyase (EC 4.2.1.46), encoded by CP102280_1_920.

dTDP-alpha-D-mycaminose biosynthesis
- Glucose-1-phosphate + TTP ⇌ PPi + dTDPglucose in the cytosol. dTTP:alpha-D-glucose-1-phosphate thymidylyltransferase (EC 2.7.7.24), encoded by CP102280_1_919.
- dTDPglucose → H2O + dTDP-4-oxo-6-deoxy-D-glucose in the cytosol. dTDPglucose 4,6-hydro-lyase (EC 4.2.1.46), encoded by CP102280_1_920.

dTDP-beta-L-4-epi-vancosamine biosynthesis
- Glucose-1-phosphate + TTP ⇌ PPi + dTDPglucose in the cytosol. dTTP:alpha-D-glucose-1-phosphate thymidylyltransferase (EC 2.7.7.24), encoded by CP102280_1_919.
- dTDPglucose → H2O + dTDP-4-oxo-6-deoxy-D-glucose in the cytosol. dTDPglucose 4,6-hydro-lyase (EC 4.2.1.46), encoded by CP102280_1_920.

dTDP-beta-L-digitoxose biosynthesis
- Glucose-1-phosphate + TTP ⇌ PPi + dTDPglucose in the cytosol. dTTP:alpha-D-glucose-1-phosphate thymidylyltransferase (EC 2.7.7.24), encoded by CP102280_1_919.
- dTDPglucose → H2O + dTDP-4-oxo-6-deoxy-D-glucose in the cytosol. dTDPglucose 4,6-hydro-lyase (EC 4.2.1.46), encoded by CP102280_1_920.

dTDP-D-ravidosamine and dTDP-4-acetyl-D-ravidosamine biosynthesis
- Glucose-1-phosphate + TTP ⇌ PPi + dTDPglucose in the cytosol. dTTP:alpha-D-glucose-1-phosphate thymidylyltransferase (EC 2.7.7.24), encoded by CP102280_1_919.
- dTDPglucose → H2O + dTDP-4-oxo-6-deoxy-D-glucose in the cytosol. dTDPglucose 4,6-hydro-lyase (EC 4.2.1.46), encoded by CP102280_1_920.

dTDP-L-daunosamine biosynthesis
- Glucose-1-phosphate + TTP ⇌ PPi + dTDPglucose in the cytosol. dTTP:alpha-D-glucose-1-phosphate thymidylyltransferase (EC 2.7.7.24), encoded by CP102280_1_919.
- dTDPglucose → H2O + dTDP-4-oxo-6-deoxy-D-glucose in the cytosol. dTDPglucose 4,6-hydro-lyase (EC 4.2.1.46), encoded by CP102280_1_920.

dTDP-sibirosamine biosynthesis
- Glucose-1-phosphate + TTP ⇌ PPi + dTDPglucose in the cytosol. dTTP:alpha-D-glucose-1-phosphate thymidylyltransferase (EC 2.7.7.24), encoded by CP102280_1_919.
- dTDPglucose → H2O + dTDP-4-oxo-6-deoxy-D-glucose in the cytosol. dTDPglucose 4,6-hydro-lyase (EC 4.2.1.46), encoded by CP102280_1_920.

glycerol degradation III
- H+ + NADH + Propanal ⇌ NAD + Optal in the cytosol. Propane-1,3-diol:NAD+ 1-oxidoreductase (EC 1.1.1.1), encoded by CP102280_1_1227 or CP102280_1_1331 or CP102280_1_1912 or CP102280_1_2056 or CP102280_1_402 or CP102280_1_472.
- NAD + 1,3-Propanediol ⇌ H+ + NADH + 3-Hydroxypropanal in the cytosol. propane-1,3-diol:NAD+ 1-oxidoreductase (EC 1.1.1.202), encoded by CP102280_1_1227 or CP102280_1_1331 or CP102280_1_1912 or CP102280_1_2056 or CP102280_1_402.

D-xylose degradation VI
- D-Xylonate → H2O + 2-Dehydro-3-deoxy-D-xylonate in the cytosol. D-Xylonate hydro-lyase (EC 4.2.1.82), encoded by CP102280_1_1209.

L-arabinose degradation V
- L-Arabinonate → H2O + 2-Dehydro-3-deoxy-L-pentonate in the cytosol. L-Arabinonate hydro-lyase (EC 4.2.1.25), encoded by CP102280_1_1209.

phenylacetate degradation II (anaerobic)
- ATP + CoA + PACT → PPi + 2 H+ + AMP + Phenylacetyl-CoA in the cytosol. Phenylacetate:CoA ligase (EC 6.2.1.30), encoded by CP102280_1_1775 or CP102280_1_2389.

phenylacetate degradation I (aerobic)
- ATP + CoA + PACT → PPi + 2 H+ + AMP + Phenylacetyl-CoA in the cytosol. Phenylacetate:CoA ligase (EC 6.2.1.30), encoded by CP102280_1_1775 or CP102280_1_2389.

phenylmercury acetate degradation
- H+ + NADPH + Hg2+ → NADP + Hg in the cytosol. Hg:NADP+ oxidoreductase (EC 1.16.1.1), encoded by CP102280_1_1710.

PWY-8416
- CTP + Ribitol 5-phosphate ⇌ PPi + H+ + CDP-ribitol in the cytosol. CTP:D-ribitol-5-phosphate cytidylyltransferase (EC 2.7.7.40), encoded by CP102280_1_894.

5-hydroxymethylfurfural degradation
- ATP + CoA + 2-Furoate → PPi + AMP + 2-Furoyl-CoA in the cytosol. 2-Furoate:CoA ligase (AMP-forming) (EC 6.2.1.31), encoded by CP102280_1_1060.

furfural degradation
- ATP + CoA + 2-Furoate → PPi + AMP + 2-Furoyl-CoA in the cytosol. 2-Furoate:CoA ligase (AMP-forming) (EC 6.2.1.31), encoded by CP102280_1_1060.

D-galactonate degradation
- D-Galactonate → H2O + 2-Dehydro-3-deoxy-D-galactonate in the cytosol. D-Galactonate hydro-lyase (EC 4.2.1.140, 4.2.1.6), encoded by CP102280_1_1209.

nicotinate degradation III
- 2,3-Dimethylmalate ⇌ H2O + Dimethylmaleic acid in the cytosol. (2R,3S)-2,3-dimethylmalate hydro-lyase (dimethylmaleate-forming) (EC 4.2.1.85), encoded by CP102280_1_733 and CP102280_1_734.
- (2R,3S)-2,3-Dimethylmalate ⇌ H2O + Dimethylmaleic acid in the cytosol. (2R,3S)-2,3-dimethylmalate hydro-lyase (dimethylmaleate-forming) (EC 4.2.1.85), encoded by CP102280_1_733 and CP102280_1_734.

gallate biosynthesis
- 5-Dehydroquinate → H2O + 3-Dehydroshikimate in the cytosol. 3-Dehydroquinate hydro-lyase (EC 4.2.1.10), encoded by CP102280_1_1224.

quinate degradation I
- 5-Dehydroquinate → H2O + 3-Dehydroshikimate in the cytosol. 3-Dehydroquinate hydro-lyase (EC 4.2.1.10), encoded by CP102280_1_1224.

biotin biosynthesis from 8-amino-7-oxononanoate II
- CO2 + ATP + 7-8-Diaminononanoate → Phosphate + 3 H+ + ADP + Dethiobiotin in the cytosol. 7,8-Diaminononanoate:carbon-dioxide cyclo-ligase (EC 6.3.3.3), encoded by CP102280_1_272.
- 2 S-Adenosyl-L-methionine + Dethiobiotin + 2 Reducedferredoxin + S → 2 L-Methionine + BIOT + 2 Oxidizedferredoxin + 2 5'-Deoxyadenosine in the cytosol. Dethiobiotin:sulfur sulfurtransferase (EC 2.8.1.6), encoded by CP102280_1_1056.

biotin biosynthesis from 8-amino-7-oxononanoate III
- CO2 + ATP + 7-8-Diaminononanoate → Phosphate + 3 H+ + ADP + Dethiobiotin in the cytosol. 7,8-Diaminononanoate:carbon-dioxide cyclo-ligase (EC 6.3.3.3), encoded by CP102280_1_272.
- 2 S-Adenosyl-L-methionine + Dethiobiotin + 2 Reducedferredoxin + S → 2 L-Methionine + BIOT + 2 Oxidizedferredoxin + 2 5'-Deoxyadenosine in the cytosol. Dethiobiotin:sulfur sulfurtransferase (EC 2.8.1.6), encoded by CP102280_1_1056.

8-amino-7-oxononanoate biosynthesis III
- H+ + L-Alanine + Pimeloyl-CoA → CO2 + CoA + 8-Amino-7-oxononanoate in the cytosol. 6-Carboxyhexanoyl-CoA:L-alanine C-carboxyhexanoyltransferase (decarboxylating) (EC 2.3.1.47), encoded by CP102280_1_694.

8-amino-7-oxononanoate biosynthesis II
- H+ + L-Alanine + Pimeloyl-CoA → CO2 + CoA + 8-Amino-7-oxononanoate in the cytosol. 6-Carboxyhexanoyl-CoA:L-alanine C-carboxyhexanoyltransferase (decarboxylating) (EC 2.3.1.47), encoded by CP102280_1_694.

thiamine diphosphate biosynthesis II (Bacillus)
- 4-Methyl-5--2-phosphoethyl-thiazole + 4-Amino-2-methyl-5-diphosphomethylpyrimidine → PPi + Thiamine phosphate in the cytosol. 2-methyl-4-amino-5-hydroxymethylpyrimidine-diphosphate:4-methyl-5-(2-phosphoethyl)-thiazole 2-methyl-4-aminopyridine-5-methenyltransferase (EC 2.5.1.3), encoded by CP102280_1_1907.
- H+ + 4-Amino-2-methyl-5-diphosphomethylpyrimidine + 2-(2-Carboxy-4-methylthiazol-5-yl)ethyl phosphate → PPi + CO2 + Thiamine phosphate in the cytosol. thiamine-phosphate diphosphorylase (EC 2.5.1.3), encoded by CP102280_1_1907.

thiamine diphosphate biosynthesis I (E. coli)
- 4-Methyl-5--2-phosphoethyl-thiazole + 4-Amino-2-methyl-5-diphosphomethylpyrimidine → PPi + Thiamine phosphate in the cytosol. 2-methyl-4-amino-5-hydroxymethylpyrimidine-diphosphate:4-methyl-5-(2-phosphoethyl)-thiazole 2-methyl-4-aminopyridine-5-methenyltransferase (EC 2.5.1.3), encoded by CP102280_1_1907.
- H+ + 4-Amino-2-methyl-5-diphosphomethylpyrimidine + 2-(2-Carboxy-4-methylthiazol-5-yl)ethyl phosphate → PPi + CO2 + Thiamine phosphate in the cytosol. thiamine-phosphate diphosphorylase (EC 2.5.1.3), encoded by CP102280_1_1907.

galactitol degradation
- ATP + D-Tagatose 6-phosphate → H+ + ADP + D-Tagatose 1,6-biphosphate in the cytosol. ATP:D-tagatose-6-phosphate 1-phosphotransferase (EC 2.7.1.11), encoded by CP102280_1_240 or CP102280_1_75.

D-arabinose degradation I
- ATP + L-Fuculose → H+ + ADP + L-Fuculose1-phosphate in the cytosol. ATP:L-fuculose 1-phosphotransferase (EC 2.7.1.51), encoded by CP102280_1_2526.

fucose degradation
- ATP + L-Fuculose → H+ + ADP + L-Fuculose1-phosphate in the cytosol. ATP:L-fuculose 1-phosphotransferase (EC 2.7.1.51), encoded by CP102280_1_2526.

hydroxymethylpyrimidine salvage
- ATP + Toxopyrimidine → H+ + ADP + 4-Amino-5-phosphomethyl-2-methylpyrimidine in the cytosol. ATP:4-amino-5-hydroxymethyl-2-methylpyrimidine 5-phosphotransferase (EC 2.7.1.49), encoded by CP102280_1_1906.
- H+ + ATP + 4-Amino-5-phosphomethyl-2-methylpyrimidine ⇌ ADP + 4-Amino-2-methyl-5-diphosphomethylpyrimidine in the cytosol. ATP:4-amino-2-methyl-5-phosphomethylpyrimidine phosphotransferase (EC 2.7.4.7), encoded by CP102280_1_1906.

L-arginine degradation II (AST pathway)
- 2-Oxoglutarate + N2-Succinyl-L-ornithine ⇌ L-Glutamate + N-Succinyl-L-glutamate 5-semialdehyde in the cytosol. N2-succinyl-L-ornithine:2-oxoglutarate 5-aminotransferase (EC 2.6.1.81), encoded by CP102280_1_1451 or CP102280_1_1810.

trans-3-hydroxy-L-proline degradation
- trans-L-3-Hydroxyproline → H2O + 1-Pyrroline-2-carboxylate in the cytosol. trans-L-3-Hydroxyproline hydro-lyase (EC 4.2.1.77), encoded by CP102280_1_428.

lactose degradation II
- H2O + 3-Ketolactose → beta-D-Glucose + 3-Keto-beta-D-galactose in the cytosol. 3-Ketolactose galactohydrolase (EC 3.2.1.23), encoded by CP102280_1_1975 or CP102280_1_1976 or CP102280_1_2672 or CP102280_1_721 or CP102280_1_821.

1,2-dichloroethane degradation
- H2O + NAD + 2-Chloroethanal ⇌ 2 H+ + NADH + Chloroacetic acid in the cytosol. Chloroacetaldehyde:NAD+ oxidoreductase (EC 1.2.1.3), encoded by CP102280_1_472.

conversion of succinate to propanoate
- Methylmalonyl-CoA → CO2 + Propionyl-CoA in the cytosol. Methylmalonyl-CoA carboxy-lyase (EC 4.1.1.9), encoded by (CP102280_1_1561 and CP102280_1_1564) or CP102280_1_2312.
- H+ + L-methylmalonyl-CoA → CO2 + Propionyl-CoA in the cytosol. methylmalonyl-CoA carboxy-lyase (EC 4.1.1.9), encoded by (CP102280_1_1561 and CP102280_1_1564) or CP102280_1_2312.

pentachlorophenol degradation
- 2 GSH + Tetrachlorohydroquinone ⇌ H+ + Oxidized glutathione + Cl- + 2,3,6-Trichlorohydroquinone in the cytosol. rxn03702 (EC 1.8.5.7), encoded by CP102280_1_2168.

clavulanate biosynthesis
- L-Arginine + Glyceraldehyde3-phosphate → Phosphate + H+ + L-N2-(2-Carboxyethyl)arginine in the cytosol. rxn03762 (EC 2.5.1.66), encoded by CP102280_1_1210.

benzoyl-CoA degradation III (anaerobic)
- NAD + 2-Hydroxycyclohexane-1-carboxyl-CoA ⇌ H+ + NADH + 2-Oxocyclohexane-1-carbonyl-CoA in the cytosol. rxn03864 (EC 1.1.1.-), encoded by CP102280_1_2313.

toluene degradation to benzoyl-CoA (anaerobic)
- Fumarate + Toluol → Benzylsuccinate in the cytosol. Benzylsuccinate fumarate-lyase (EC 4.1.99.11), encoded by CP102280_1_817.

mycothiol oxidation
- NAD + 2 Mycothiol ⇌ H+ + NADH + Mycothione in the cytosol. mycothiol:NAD+ oxidoreductase (EC 1.8.1.15), encoded by CP102280_1_1710.
- NADP + 2 Mycothiol ⇌ H+ + NADPH + Mycothione in the cytosol. mycothiol:NADP+ oxidoreductase (EC 1.8.1.15), encoded by CP102280_1_1710.

L-lyxose degradation
- L-ribulose-5-phosphate ⇌ D-Xylulose5-phosphate in the cytosol. L-ribulose-5-phosphate 4-epimerase (EC 5.1.3.4), encoded by CP102280_1_2525.

L-ascorbate degradation II (bacterial, aerobic)
- L-ribulose-5-phosphate ⇌ D-Xylulose5-phosphate in the cytosol. L-ribulose-5-phosphate 4-epimerase (EC 5.1.3.4), encoded by CP102280_1_2525.

L-ascorbate degradation I (bacterial, anaerobic)
- L-ribulose-5-phosphate ⇌ D-Xylulose5-phosphate in the cytosol. L-ribulose-5-phosphate 4-epimerase (EC 5.1.3.4), encoded by CP102280_1_2525.

adenosylcobinamideGDP salvage from cobinamide II
- ATP + Adenosylcobyric acid + (R)-1-Aminopropan-2-yl phosphate → Phosphate + H+ + ADP + Adenosyl cobinamide phosphate in the cytosol. adenosylcobyric acid:(R)-1-aminopropan-2-yl phosphate ligase (EC 6.3.1.10), encoded by CP102280_1_756.
- ATP + 1-Aminopropan-2-ol + Adenosylcobyric acid → Phosphate + H+ + ADP + Adenosyl cobinamide in the cytosol. adenosylcobyric acid:(R)-1-aminopropan-2-ol ligase (ADP-forming) (EC 6.3.1.10), encoded by CP102280_1_756.

aminopropanol phosphate biosynthesis I
- H+ + L-Threonine phosphate → CO2 + (R)-1-Aminopropan-2-yl phosphate in the cytosol. L-threonine-O-3-phosphate carboxy-lyase (EC 4.1.1.81), encoded by CP102280_1_1179 or CP102280_1_758.

pyoverdine I biosynthesis
- L-Glutamate + L-Aspartate4-semialdehyde ⇌ 2-Oxoglutarate + L-2,4-Diaminobutyrate in the cytosol. L-2,4-diaminobutyrate:2-oxoglutarate 4-aminotransferase (EC 2.6.1.76), encoded by CP102280_1_1810.

rhizobactin 1021 biosynthesis
- L-Glutamate + L-Aspartate4-semialdehyde ⇌ 2-Oxoglutarate + L-2,4-Diaminobutyrate in the cytosol. L-2,4-diaminobutyrate:2-oxoglutarate 4-aminotransferase (EC 2.6.1.76), encoded by CP102280_1_1810.

ectoine degradation
- L-Glutamate + L-Aspartate4-semialdehyde ⇌ 2-Oxoglutarate + L-2,4-Diaminobutyrate in the cytosol. L-2,4-diaminobutyrate:2-oxoglutarate 4-aminotransferase (EC 2.6.1.76), encoded by CP102280_1_1810.

baumannoferrin biosynthesis
- L-Glutamate + L-Aspartate4-semialdehyde ⇌ 2-Oxoglutarate + L-2,4-Diaminobutyrate in the cytosol. L-2,4-diaminobutyrate:2-oxoglutarate 4-aminotransferase (EC 2.6.1.76), encoded by CP102280_1_1810.

cyanate degradation
- 2 H+ + Carbamate ⇌ CO2 + NH3 in the cytosol. carbamate hydro-lyase (EC 3.5.1.110, 4.2.1.104), no gene assigned.

cyanuric acid degradation II
- 2 H+ + Carbamate ⇌ CO2 + NH3 in the cytosol. carbamate hydro-lyase (EC 3.5.1.110, 4.2.1.104), no gene assigned.

urea degradation I
- 2 H+ + Carbamate ⇌ CO2 + NH3 in the cytosol. carbamate hydro-lyase (EC 3.5.1.110, 4.2.1.104), no gene assigned.

cyanuric acid degradation I
- 2 H+ + Carbamate ⇌ CO2 + NH3 in the cytosol. carbamate hydro-lyase (EC 3.5.1.110, 4.2.1.104), no gene assigned.

uracil degradation III
- 2 H+ + Carbamate ⇌ CO2 + NH3 in the cytosol. carbamate hydro-lyase (EC 3.5.1.110, 4.2.1.104), no gene assigned.

pyridoxal 5'-phosphate biosynthesis II
- L-Glutamine + Glyceraldehyde3-phosphate + D-Ribulose5-phosphate → 3 H2O + Phosphate + H+ + L-Glutamate + Pyridoxal phosphate in the cytosol. Pyridoxal 5-phosphate synthase (EC 4.3.3.6), encoded by CP102280_1_2176 and CP102280_1_2177.

candicidin biosynthesis
- Acetyl-CoA + carboxybiotin → Malonyl-CoA + BIOT in the cytosol. Acetyl-CoA carbon-dioxide ligase (EC 2.1.3.15), encoded by CP102280_1_2308.
- Acetyl-CoA + Carboxybiotin-carboxyl-carrier protein → Malonyl-CoA + Holo-[carboxylase] in the cytosol. Acetyl-CoA:carbon-dioxide ligase (ADP-forming) (EC 2.1.3.15), encoded by CP102280_1_2308.

bryostatin biosynthesis
- Malonyl-CoA + ACP → CoA + Malonyl-acyl-carrierprotein- in the cytosol. Malonyl-CoA:[acyl-carrier-protein] S-malonyltransferase (EC 2.3.1.39), encoded by CP102280_1_1060 or CP102280_1_2313 or CP102280_1_2314.

pederin biosynthesis
- Malonyl-CoA + ACP → CoA + Malonyl-acyl-carrierprotein- in the cytosol. Malonyl-CoA:[acyl-carrier-protein] S-malonyltransferase (EC 2.3.1.39), encoded by CP102280_1_1060 or CP102280_1_2313 or CP102280_1_2314.

PWY-8438
- Malonyl-CoA + ACP → CoA + Malonyl-acyl-carrierprotein- in the cytosol. Malonyl-CoA:[acyl-carrier-protein] S-malonyltransferase (EC 2.3.1.39), encoded by CP102280_1_1060 or CP102280_1_2313 or CP102280_1_2314.

mycobactin biosynthesis
- Malonyl-CoA + ACP → CoA + Malonyl-acyl-carrierprotein- in the cytosol. Malonyl-CoA:[acyl-carrier-protein] S-malonyltransferase (EC 2.3.1.39), encoded by CP102280_1_1060 or CP102280_1_2313 or CP102280_1_2314.

L-glutamate biosynthesis V
- 2 H+ + 2-Oxoglutarate + L-Glutamine + 2 Reducedferredoxin → 2 L-Glutamate + 2 Oxidizedferredoxin in the cytosol. L-Glutamate:ferredoxin oxidoreductase (transaminating) (EC 1.4.7.1), encoded by CP102280_1_1077.

pyruvate fermentation to hexanol (engineered)
- H+ + CO2 + Acetyl-CoA + 2 Reducedferredoxin ⇌ Pyruvate + CoA + 2 Oxidizedferredoxin in the cytosol. pyruvate ferredoxin oxidoreductase (EC 1.2.7.1), no gene assigned.

isopropanol biosynthesis (engineered)
- H+ + CO2 + Acetyl-CoA + 2 Reducedferredoxin ⇌ Pyruvate + CoA + 2 Oxidizedferredoxin in the cytosol. pyruvate ferredoxin oxidoreductase (EC 1.2.7.1), no gene assigned.

PWY-8275
- H+ + CO2 + Acetyl-CoA + 2 Reducedferredoxin ⇌ Pyruvate + CoA + 2 Oxidizedferredoxin in the cytosol. pyruvate ferredoxin oxidoreductase (EC 1.2.7.1), no gene assigned.

PYR-ACCOA-FROX
- H+ + CO2 + Acetyl-CoA + 2 Reducedferredoxin ⇌ Pyruvate + CoA + 2 Oxidizedferredoxin in the cytosol. pyruvate ferredoxin oxidoreductase (EC 1.2.7.1), no gene assigned.

queuosine biosynthesis
- Base Q + tRNA guanine ⇌ H+ + Guanine + tRNA queuine in the cytosol. tRNA-guanine:queuine tRNA-ribosyltransferase (EC 2.4.2.29), encoded by CP102280_1_1204.

queuosine biosynthesis II (queuine salvage)
- Base Q + tRNA guanine ⇌ H+ + Guanine + tRNA queuine in the cytosol. tRNA-guanine:queuine tRNA-ribosyltransferase (EC 2.4.2.29), encoded by CP102280_1_1204.

queuosine biosynthesis III (queuosine salvage)
- Base Q + tRNA guanine ⇌ H+ + Guanine + tRNA queuine in the cytosol. tRNA-guanine:queuine tRNA-ribosyltransferase (EC 2.4.2.29), encoded by CP102280_1_1204.

citrate lyase activation
- ATP + Acetate + Citrate (pro-3S)-lyase (thiol form) → PPi + H+ + AMP + Citrate (pro-3S)-lyase (acetyl form) in the cytosol. Acetate:citrate-(pro-3S)-lyase(thiol-form) ligase (AMP-forming) (EC 6.2.1.22), encoded by CP102280_1_2407.

tetrapyrrole biosynthesis I (from glutamate)
- ATP + L-Glutamate + tRNA-Glu → PPi + H+ + AMP + L-Glutamyl-tRNA-Glu in the cytosol. L-Glutamate:tRNA(Glu) ligase (AMP-forming) (EC 6.1.1.17), encoded by CP102280_1_1191.

2-deoxy-D-ribose degradation II
- ATP + Glycerate → H+ + ADP + 2-Phospho-D-glycerate in the cytosol. ATP:(R)-glycerate 2-phosphotransferase (EC 2.7.1.165), encoded by CP102280_1_397.

2-O-alpha-mannosyl-D-glycerate degradation
- ATP + Glycerate → H+ + ADP + 2-Phospho-D-glycerate in the cytosol. ATP:(R)-glycerate 2-phosphotransferase (EC 2.7.1.165), encoded by CP102280_1_397.

glycolate and glyoxylate degradation II
- Glycolate + Ubiquinone-8 → Glyoxalate + Ubiquinol-8 in the cytosol. Glycolate oxidase (EC 1.1.99.14), no gene assigned.
- H+ + FAD + Glycolate → Glyoxalate + FADH2 in the cytosol. Glycolate:(FAD) 2-oxidoreductase (EC 1.1.99.14), no gene assigned.

glycolate and glyoxylate degradation III
- Glycolate + Ubiquinone-8 → Glyoxalate + Ubiquinol-8 in the cytosol. Glycolate oxidase (EC 1.1.99.14), no gene assigned.
- H+ + FAD + Glycolate → Glyoxalate + FADH2 in the cytosol. Glycolate:(FAD) 2-oxidoreductase (EC 1.1.99.14), no gene assigned.

creatinine degradation III
- H+ + Acetyl-CoA + Malonyl-acyl-carrierprotein- → CO2 + CoA + Acetoacetyl-ACP in the cytosol. beta-ketoacyl-ACP synthase (2) (EC 2.3.1.180), encoded by CP102280_1_2317.

malonate degradation I (biotin-independent)
- H+ + Malonyl-acyl-carrierprotein- → CO2 + Acetyl-ACP in the cytosol. malonyl-[acyl-carrier-protein] carboxy-lyase (EC 2.3.1.-, 2.3.1.41, 4.1.1.-), no gene assigned.

pyruvate to cytochrome bo oxidase electron transfer
- H2O + Pyruvate + Ubiquinone-8 → CO2 + Acetate + Ubiquinol-8 in the cytosol. pyruvic (cytochrome b1) dehydrogenase (EC 1.2.5.1), encoded by CP102280_1_1210.

pyruvate to cytochrome bd oxidase electron transfer
- H2O + Pyruvate + Ubiquinone-8 → CO2 + Acetate + Ubiquinol-8 in the cytosol. pyruvic (cytochrome b1) dehydrogenase (EC 1.2.5.1), encoded by CP102280_1_1210.

glycine betaine biosynthesis II (Gram-positive bacteria)
- NAD + Choline → H+ + NADH + Betaine aldehyde in the cytosol. choline dehydrogenase (EC 1.1.1.1), encoded by CP102280_1_1227 or CP102280_1_1912 or CP102280_1_2056.

L-malate degradation I
- H+ + L-Malate → CO2 + L-Lactate in the cytosol. malolactic enzyme (EC 4.1.1.101), encoded by CP102280_1_1798.

taurine biosynthesis II
- ATP + L-Cysteine + 4-phosphopantothenate → PPi + 2 H+ + AMP + (R)-4'-Phosphopantothenoyl-L-cysteine in the cytosol. (R)-4'-Phosphopantothenate:L-cysteine ligase (EC 6.3.2.5), encoded by CP102280_1_1834.

L-proline degradation I
- L-Proline + Ubiquinone-8 → H+ + 1-Pyrroline-5-carboxylate + Ubiquinol-8 in the cytosol. proline oxidase (EC 1.5.1.2), encoded by CP102280_1_656.

(5R)-carbapenem carboxylate biosynthesis
- L-Proline + Ubiquinone-8 → H+ + 1-Pyrroline-5-carboxylate + Ubiquinol-8 in the cytosol. proline oxidase (EC 1.5.1.2), encoded by CP102280_1_656.

proline to cytochrome bo oxidase electron transfer
- L-Proline + Ubiquinone-8 → H+ + 1-Pyrroline-5-carboxylate + Ubiquinol-8 in the cytosol. proline oxidase (EC 1.5.1.2), encoded by CP102280_1_656.

phosphinothricin tripeptide biosynthesis
- H2O + 2 H+ + Acetyl-CoA + (Hydroxyphosphinyl)pyruvate → CoA + 2-Phosphinomethylmalate in the cytosol. acetyl-CoA:phosphinopyruvate C-acetyltransferase(thioester-hydrolysing, carboxymethyl forming) (EC 2.3.3.18), encoded by CP102280_1_1278.

phosalacine biosynthesis
- H2O + 2 H+ + Acetyl-CoA + (Hydroxyphosphinyl)pyruvate → CoA + 2-Phosphinomethylmalate in the cytosol. acetyl-CoA:phosphinopyruvate C-acetyltransferase(thioester-hydrolysing, carboxymethyl forming) (EC 2.3.3.18), encoded by CP102280_1_1278.

L-ascorbate biosynthesis VI (engineered pathway)
- NADP + L-Sorbosonate ⇌ H+ + NADPH + 2,5-diketo-D-gluconate in the cytosol. 2-dehydro-L-idonate:NADP+ 5-oxidoreductase (EC 1.1.1.346), encoded by CP102280_1_159.

D-galacturonate degradation I
- (2R)-2-hydroxy-4-oxopentanedioate ⇌ Pyruvate + Glyoxalate in the cytosol. D-4-Hydroxy-2-oxoglutarate glyoxylate-lyase (EC 4.1.1.112), encoded by CP102280_1_1560 or CP102280_1_1561.

4-deoxy-L-threo-hex-4-enopyranuronate degradation
- (2R)-2-hydroxy-4-oxopentanedioate ⇌ Pyruvate + Glyoxalate in the cytosol. D-4-Hydroxy-2-oxoglutarate glyoxylate-lyase (EC 4.1.1.112), encoded by CP102280_1_1560 or CP102280_1_1561.

D-fructuronate degradation
- (2R)-2-hydroxy-4-oxopentanedioate ⇌ Pyruvate + Glyoxalate in the cytosol. D-4-Hydroxy-2-oxoglutarate glyoxylate-lyase (EC 4.1.1.112), encoded by CP102280_1_1560 or CP102280_1_1561.

D-glucosaminate degradation
- (2R)-2-hydroxy-4-oxopentanedioate ⇌ Pyruvate + Glyoxalate in the cytosol. D-4-Hydroxy-2-oxoglutarate glyoxylate-lyase (EC 4.1.1.112), encoded by CP102280_1_1560 or CP102280_1_1561.

3,6-anhydro-alpha-L-galactopyranose degradation
- (2R)-2-hydroxy-4-oxopentanedioate ⇌ Pyruvate + Glyoxalate in the cytosol. D-4-Hydroxy-2-oxoglutarate glyoxylate-lyase (EC 4.1.1.112), encoded by CP102280_1_1560 or CP102280_1_1561.

NADH repair (prokaryotes)
- ADP + (6S)-6-beta-Hydroxy-1,4,5,6-tetrahydronicotinamide-adenine dinucleotide 2'-phosphate → Phosphate + 3 H+ + AMP + NADPH in the cytosol. ADP-dependent NAD(P)H-hydrate dehydratase (EC 4.2.1.136), encoded by CP102280_1_1283.
- ADP + (6S)-6-beta-Hydroxy-1,4,5,6-tetrahydronicotinamide-adenine dinucleotide → Phosphate + 2 H+ + NADH + AMP in the cytosol. ADP-dependent NAD(P)H-hydrate dehydratase (EC 4.2.1.136), encoded by CP102280_1_1283.

NADPH repair (prokaryotes)
- ADP + (6S)-6-beta-Hydroxy-1,4,5,6-tetrahydronicotinamide-adenine dinucleotide 2'-phosphate → Phosphate + 3 H+ + AMP + NADPH in the cytosol. ADP-dependent NAD(P)H-hydrate dehydratase (EC 4.2.1.136), encoded by CP102280_1_1283.
- ADP + (6S)-6-beta-Hydroxy-1,4,5,6-tetrahydronicotinamide-adenine dinucleotide → Phosphate + 2 H+ + NADH + AMP in the cytosol. ADP-dependent NAD(P)H-hydrate dehydratase (EC 4.2.1.136), encoded by CP102280_1_1283.

[2Fe-2S] iron-sulfur cluster biosynthesis
- L-Cysteine + a [ThiI sulfur-carrier protein]-L-cysteine → L-Alanine + a ThiI persulfide in the cytosol. RXN-9787 (EC 2.8.1.7), encoded by CP102280_1_1513 or CP102280_1_937.
- 2 Reducedferredoxin + a ThiI persulfide + Adenylated-ThiS-Proteins → AMP + 2 Oxidizedferredoxin + a [ThiI sulfur-carrier protein]-L-cysteine + C-terminal Gly-NH-CH(2)-C(O)SH residue in the cytosol. RXN-9788 (EC 2.8.1.7), encoded by CP102280_1_1513 or CP102280_1_937.

tRNA-uridine 2-thiolation and selenation (bacteria)
- L-Cysteine + a [ThiI sulfur-carrier protein]-L-cysteine → L-Alanine + a ThiI persulfide in the cytosol. RXN-9787 (EC 2.8.1.7), encoded by CP102280_1_1513 or CP102280_1_937.
- 2 Reducedferredoxin + a ThiI persulfide + Adenylated-ThiS-Proteins → AMP + 2 Oxidizedferredoxin + a [ThiI sulfur-carrier protein]-L-cysteine + C-terminal Gly-NH-CH(2)-C(O)SH residue in the cytosol. RXN-9788 (EC 2.8.1.7), encoded by CP102280_1_1513 or CP102280_1_937.

bis(guanylyl molybdopterin) cofactor sulfurylation
- L-Cysteine + a [ThiI sulfur-carrier protein]-L-cysteine → L-Alanine + a ThiI persulfide in the cytosol. RXN-9787 (EC 2.8.1.7), encoded by CP102280_1_1513 or CP102280_1_937.
- 2 Reducedferredoxin + a ThiI persulfide + Adenylated-ThiS-Proteins → AMP + 2 Oxidizedferredoxin + a [ThiI sulfur-carrier protein]-L-cysteine + C-terminal Gly-NH-CH(2)-C(O)SH residue in the cytosol. RXN-9788 (EC 2.8.1.7), encoded by CP102280_1_1513 or CP102280_1_937.

cytidylyl molybdenum cofactor sulfurylation
- L-Cysteine + a [ThiI sulfur-carrier protein]-L-cysteine → L-Alanine + a ThiI persulfide in the cytosol. RXN-9787 (EC 2.8.1.7), encoded by CP102280_1_1513 or CP102280_1_937.
- 2 Reducedferredoxin + a ThiI persulfide + Adenylated-ThiS-Proteins → AMP + 2 Oxidizedferredoxin + a [ThiI sulfur-carrier protein]-L-cysteine + C-terminal Gly-NH-CH(2)-C(O)SH residue in the cytosol. RXN-9788 (EC 2.8.1.7), encoded by CP102280_1_1513 or CP102280_1_937.

L-alanine biosynthesis III
- L-Cysteine + a [ThiI sulfur-carrier protein]-L-cysteine → L-Alanine + a ThiI persulfide in the cytosol. RXN-9787 (EC 2.8.1.7), encoded by CP102280_1_1513 or CP102280_1_937.
- 2 Reducedferredoxin + a ThiI persulfide + Adenylated-ThiS-Proteins → AMP + 2 Oxidizedferredoxin + a [ThiI sulfur-carrier protein]-L-cysteine + C-terminal Gly-NH-CH(2)-C(O)SH residue in the cytosol. RXN-9788 (EC 2.8.1.7), encoded by CP102280_1_1513 or CP102280_1_937.

choline degradation III
- Choline → Acetaldehyde + (CH3)3N in the cytosol. choline trimethylamine-lyase (acetaldehyde-forming) (EC 4.3.99.4), encoded by CP102280_1_817.

5,6-dimethylbenzimidazole biosynthesis II (anaerobic)
- NADH + S-Adenosyl-L-methionine + AIR → Phosphate + H+ + NAD + Formate + NH3 + L-Methionine + 5'-Deoxyadenosine + 5-hydroxybenzimidazole in the cytosol. 5-hydroxybenzimidazole synthase (EC 4.1.99.23), encoded by CP102280_1_1092.

PWY-8095
- NADH + S-Adenosyl-L-methionine + AIR → Phosphate + H+ + NAD + Formate + NH3 + L-Methionine + 5'-Deoxyadenosine + 5-hydroxybenzimidazole in the cytosol. 5-hydroxybenzimidazole synthase (EC 4.1.99.23), encoded by CP102280_1_1092.

PWY-8096
- NADH + S-Adenosyl-L-methionine + AIR → Phosphate + H+ + NAD + Formate + NH3 + L-Methionine + 5'-Deoxyadenosine + 5-hydroxybenzimidazole in the cytosol. 5-hydroxybenzimidazole synthase (EC 4.1.99.23), encoded by CP102280_1_1092.

PWY-8097
- NADH + S-Adenosyl-L-methionine + AIR → Phosphate + H+ + NAD + Formate + NH3 + L-Methionine + 5'-Deoxyadenosine + 5-hydroxybenzimidazole in the cytosol. 5-hydroxybenzimidazole synthase (EC 4.1.99.23), encoded by CP102280_1_1092.

PWY-8431
- H2O + 2-iminiopropanoate → Pyruvate + NH3 in the cytosol. 2-iminopropanoate deaminase (EC 3.5.99.10), no gene assigned.

D-serine degradation
- H2O + 2-iminiopropanoate → Pyruvate + NH3 in the cytosol. 2-iminopropanoate deaminase (EC 3.5.99.10), no gene assigned.

L-tryptophan degradation II (via pyruvate)
- H2O + 2-iminiopropanoate → Pyruvate + NH3 in the cytosol. 2-iminopropanoate deaminase (EC 3.5.99.10), no gene assigned.

NADP-RED-FD-NADH
- H+ + NADH + 2 NADP + 2 Reducedferredoxin → NAD + 2 NADPH + 2 Oxidizedferredoxin in the cytosol. Coupled NADP reduction via ferredoxin and NADH (Nfn) (EC 1.6.1.4), encoded by CP102280_1_1332.

NA-TRANSLOCATING-RNF
- H+ [cytosol] + NAD [cytosol] + 2 Na+ [cytosol] + 2 Reducedferredoxin [cytosol] → NADH [cytosol] + 2 Na+ [extracellular space] + 2 Oxidizedferredoxin [cytosol]. Na(+)-translocating ferredoxin:NAD(+) oxidoreductase complex, encoded by CP102280_1_1549 and CP102280_1_1550 and CP102280_1_1553 and CP102280_1_1554.

(1,4)-beta-D-xylan degradation
- 9 H2O + Xylan-b-1-4-e0 → 10 Xylose in the extracellular space. Extracellular xylooligosaccharide degradation (EC 3.2.1.37), encoded by CP102280_1_2672 or CP102280_1_721.

SKATOLE-PWY-GS
- H+ + Indoleacetate → CO2 + Skatole in the cytosol. Indoleacetate decarboxylase (EC 4.1.1.115), encoded by CP102280_1_817.